Purine metabolism in an organism or community that the file does not name
Subsystem of MYb416 (Mvgnu/glyclact), a genome-scale metabolic model of an organism or community that the file does not name. It holds 3 reactions and 2 genes.
The model file names no subsystems; reactions are grouped by the subsystem or pathway that their identifiers have in BiGG, VMH, KEGG or MetaCyc, so a group may be only a fragment of its pathway.

1. GDPDPKE
   ATP + GTP + 6 H+ => AMP + PppGpp  (cytosol)
   Genes: DNICLGPH_01540

2. PPGPPDPE
   H2O + PppGpp => GTP + 7 H+ + Diphosphate  (cytosol)
   Genes: DNICLGPH_01540

3. Ribosylpyrimidine nucleosidase, EC 3.2.2.1, 3.2.2.8
   Guanosine + H2O => Guanine + D-Ribose  (cytosol)
   Genes: DNICLGPH_04794

Genes: DNICLGPH_01540, DNICLGPH_04794